A KEGG organism pathway
Organism: Oceanidesulfovibrio marinus (Prokaryotes > Bacteria > Thermodesulfobacteriota > Oceanidesulfovibrio) (part 1 of 6)
Projected from a reference pathway through KEGG orthologs, so not all of it need apply to this organism.

Reaction sequence 1:
1. beta-D-Glucose 6-phosphate <=> D-Glucono-1,5-lactone 6-phosphate. beta-D-Glucose 6-phosphate + NADP+ <=> D-Glucono-1,5-lactone 6-phosphate + NADPH + H+ (R02736, EC 1.1.1.363, 1.1.1.49). Catalysed by glucose-6-phosphate 1-dehydrogenase: zwf (E8L03_20685). Alternatively: beta-D-Glucose 6-phosphate + NAD+ <=> D-Glucono-1,5-lactone 6-phosphate + NADH + H+ (R10907, EC 1.1.1.363). Catalysed by glucose-6-phosphate 1-dehydrogenase: zwf.
2. D-Glucono-1,5-lactone 6-phosphate <=> 6-Phospho-D-gluconate. D-Glucono-1,5-lactone 6-phosphate + H2O <=> 6-Phospho-D-gluconate (R02035, EC 3.1.1.31). Catalysed by 6-phosphogluconolactonase: pgl (E8L03_18155).
3. 6-Phospho-D-gluconate <=> D-Ribulose 5-phosphate. 6-Phospho-D-gluconate + NADP+ <=> D-Ribulose 5-phosphate + CO2 + NADPH + H+ (R01528, EC 1.1.1.44). Catalysed by 6-phosphogluconate dehydrogenase: gnd (E8L03_20680). Alternatively: 6-Phospho-D-gluconate + NAD+ <=> D-Ribulose 5-phosphate + CO2 + NADH + H+ (R10221, EC 1.1.1.343). Catalysed by 6-phosphogluconate dehydrogenase: gnd.
4. D-Ribulose 5-phosphate <=> D-Xylulose 5-phosphate (R01529, EC 5.1.3.1). Catalysed by ribulose-phosphate 3-epimerase: E8L03_13680.
5. From the product of step 3: D-Ribulose 5-phosphate <=> D-Ribose 5-phosphate. D-Ribose 5-phosphate <=> D-Ribulose 5-phosphate (R01056, EC 5.3.1.6). Catalysed by ribose 5-phosphate isomerase A: rpiA (E8L03_18160); ribose 5-phosphate isomerase B: rpiB (E8L03_04865).
6. D-Ribose 5-phosphate + D-Xylulose 5-phosphate <=> Sedoheptulose 7-phosphate + D-Glyceraldehyde 3-phosphate. Sedoheptulose 7-phosphate + D-Glyceraldehyde 3-phosphate <=> D-Ribose 5-phosphate + D-Xylulose 5-phosphate (R01641, EC 2.2.1.1). Catalysed by transketolase: E8L03_01270, E8L03_01275, tkt (E8L03_13675), E8L03_20690.
7. Sedoheptulose 7-phosphate + D-Glyceraldehyde 3-phosphate <=> D-Erythrose 4-phosphate + D-Fructose 6-phosphate (R08575, EC 2.2.1.2). Catalysed by transaldolase: E8L03_20695.
8. D-Erythrose 4-phosphate + D-Xylulose 5-phosphate <=> D-Fructose 6-phosphate + D-Glyceraldehyde 3-phosphate. D-Fructose 6-phosphate + D-Glyceraldehyde 3-phosphate <=> D-Erythrose 4-phosphate + D-Xylulose 5-phosphate (R01067, EC 2.2.1.1). Catalysed by transketolase: E8L03_01270, E8L03_01275, tkt, E8L03_20690.
9. D-Fructose 6-phosphate <=> alpha-D-Glucose 6-phosphate. alpha-D-Glucose 6-phosphate <=> D-Fructose 6-phosphate (R13199, EC 5.3.1.9). Catalysed by glucose-6-phosphate isomerase: E8L03_20345.
10. alpha-D-Glucose 6-phosphate <=> beta-D-Glucose 6-phosphate (R02739, EC 5.3.1.9). Catalysed by glucose-6-phosphate isomerase: E8L03_20345.

Reaction sequence 2:
1. Pyruvate <=> (S)-2-Acetolactate. (S)-2-Acetolactate + CO2 <=> 2 Pyruvate (R00226, EC 2.2.1.6). Catalysed by acetolactate synthase I/II/III large subunit: ilvB (E8L03_02640), ilvB (E8L03_09355); acetolactate synthase I/III small subunit: ilvN (E8L03_02645).
2. (S)-2-Acetolactate <=> 3-Hydroxy-3-methyl-2-oxobutanoic acid (R05071, EC 1.1.1.86). Catalysed by ketol-acid reductoisomerase: ilvC (E8L03_02650).
3. 3-Hydroxy-3-methyl-2-oxobutanoic acid => (R)-2,3-Dihydroxy-3-methylbutanoate. (R)-2,3-Dihydroxy-3-methylbutanoate + NADP+ <=> 3-Hydroxy-3-methyl-2-oxobutanoic acid + NADPH + H+ (R04440, EC 1.1.1.86). Catalysed by ketol-acid reductoisomerase: ilvC.
Alternative to steps 2-3: (S)-2-Acetolactate => (R)-2,3-Dihydroxy-3-methylbutanoate. (R)-2,3-Dihydroxy-3-methylbutanoate + NADP+ <=> (S)-2-Acetolactate + NADPH + H+ (R04439, EC 1.1.1.86). Catalysed by ketol-acid reductoisomerase: ilvC.
4. (R)-2,3-Dihydroxy-3-methylbutanoate <=> 3-Methyl-2-oxobutanoic acid. (R)-2,3-Dihydroxy-3-methylbutanoate <=> 3-Methyl-2-oxobutanoic acid + H2O (R04441, EC 4.2.1.9). Catalysed by dihydroxy-acid dehydratase: E8L03_00175, ilvD (E8L03_07545), ilvD (E8L03_14395).
5. 3-Methyl-2-oxobutanoic acid <=> L-Valine. L-Valine + 2-Oxoglutarate <=> 3-Methyl-2-oxobutanoic acid + L-Glutamate (R01214, EC 2.6.1.42). Catalysed by branched-chain amino acid aminotransferase: E8L03_08820, E8L03_17060.
6. New starting compound: 2-Oxobutanoate <=> (S)-2-Aceto-2-hydroxybutanoate. Pyruvate + 2-Oxobutanoate <=> (S)-2-Aceto-2-hydroxybutanoate + CO2 (R08648, EC 2.2.1.6). Catalysed by acetolactate synthase I/II/III large subunit: ilvB; acetolactate synthase I/III small subunit: ilvN.
7. (S)-2-Aceto-2-hydroxybutanoate <=> (R)-3-Hydroxy-3-methyl-2-oxopentanoate (R05069, EC 1.1.1.86). Catalysed by ketol-acid reductoisomerase: ilvC.
8. (R)-3-Hydroxy-3-methyl-2-oxopentanoate => (R)-2,3-Dihydroxy-3-methylpentanoate. (R)-2,3-Dihydroxy-3-methylpentanoate + NADP+ <=> (R)-3-Hydroxy-3-methyl-2-oxopentanoate + NADPH + H+ (R05068, EC 1.1.1.86). Catalysed by ketol-acid reductoisomerase: ilvC.
9. (R)-2,3-Dihydroxy-3-methylpentanoate <=> (S)-3-Methyl-2-oxopentanoic acid. (R)-2,3-Dihydroxy-3-methylpentanoate <=> (S)-3-Methyl-2-oxopentanoic acid + H2O (R05070, EC 4.2.1.9). Catalysed by dihydroxy-acid dehydratase: E8L03_00175, ilvD.
10. (S)-3-Methyl-2-oxopentanoic acid <=> L-Isoleucine. L-Isoleucine + 2-Oxoglutarate <=> (S)-3-Methyl-2-oxopentanoic acid + L-Glutamate (R02199, EC 2.6.1.42). Catalysed by branched-chain amino acid aminotransferase: E8L03_08820, E8L03_17060.

Reaction sequence 3:
1. alpha-D-Glucose <=> alpha-D-Glucose 6-phosphate. ATP + alpha-D-Glucose <=> ADP + alpha-D-Glucose 6-phosphate (R01786, EC 2.7.1.2). Catalysed by glucokinase: E8L03_18150.
2. alpha-D-Glucose 6-phosphate <=> D-Fructose 6-phosphate. Reaction R13199 (E8L03_20345), as in step 9 of reaction sequence 1.
3. D-Fructose 6-phosphate <=> D-Fructose 1,6-bisphosphate. ATP + D-Fructose 6-phosphate <=> ADP + D-Fructose 1,6-bisphosphate (R00756, EC 2.7.1.11). Catalysed by 6-phosphofructokinase 1: E8L03_05765.
4. D-Fructose 1,6-bisphosphate <=> Glycerone phosphate + D-Glyceraldehyde 3-phosphate (R01068, EC 4.1.2.13). Catalysed by fructose-bisphosphate aldolase, class II: E8L03_07360, E8L03_19360; fructose-bisphosphate aldolase, class I: E8L03_15230, E8L03_18205; fructose-bisphosphate aldolase / 2-amino-3,7-dideoxy-D-threo-hept-6-ulosonate synthase: E8L03_13380, E8L03_13385.
5. Glycerone phosphate <=> D-Glyceraldehyde 3-phosphate. D-Glyceraldehyde 3-phosphate <=> Glycerone phosphate (R01015, EC 5.3.1.1). Catalysed by triosephosphate isomerase (TIM): E8L03_03895.
6. D-Glyceraldehyde 3-phosphate <=> 3-Phospho-D-glyceroyl phosphate. D-Glyceraldehyde 3-phosphate + Orthophosphate + NAD+ <=> 3-Phospho-D-glyceroyl phosphate + NADH + H+ (R01061, EC 1.2.1.12, 1.2.1.59). Catalysed by glyceraldehyde 3-phosphate dehydrogenase (phosphorylating): gap (E8L03_05670), gap (E8L03_11740), gap (E8L03_18400); glyceraldehyde-3-phosphate dehydrogenase (NAD(P)+) (phosphorylating): E8L03_13200. Alternatively: D-Glyceraldehyde 3-phosphate + Orthophosphate + NADP+ <=> 3-Phospho-D-glyceroyl phosphate + NADPH + H+ (R01063, EC 1.2.1.59). Catalysed by glyceraldehyde-3-phosphate dehydrogenase (NAD(P)+) (phosphorylating): E8L03_13200.
7. 3-Phospho-D-glyceroyl phosphate <=> 3-Phospho-D-glycerate. ATP + 3-Phospho-D-glycerate <=> ADP + 3-Phospho-D-glyceroyl phosphate (R01512, EC 2.7.2.3). Catalysed by phosphoglycerate kinase: pgk (E8L03_13195), E8L03_13670.
8. 3-Phospho-D-glycerate <=> 2-Phospho-D-glycerate. 2-Phospho-D-glycerate <=> 3-Phospho-D-glycerate (R01518, EC 5.4.2.11, 5.4.2.12). Catalysed by 2,3-bisphosphoglycerate-dependent phosphoglycerate mutase: gpmA (E8L03_16910); 2,3-bisphosphoglycerate-independent phosphoglycerate mutase: E8L03_02555; 2,3-bisphosphoglycerate-independent phosphoglycerate mutase: E8L03_09425.
9. 2-Phospho-D-glycerate <=> Phosphoenolpyruvate. 2-Phospho-D-glycerate <=> Phosphoenolpyruvate + H2O (R00658, EC 4.2.1.11). Catalysed by enolase 1/2/3: E8L03_13870.
10. Phosphoenolpyruvate <=> Pyruvate. ATP + Pyruvate <=> ADP + Phosphoenolpyruvate (R00200, EC 2.7.1.40). Catalysed by pyruvate kinase: pyk (E8L03_08460), pyk (E8L03_10400).

Reaction sequence 4:
1. Cob(II)yrinate a,c diamide <=> Adenosyl cobyrinate a,c diamide. 2 ATP + 2 Cob(II)yrinate a,c diamide + [Reduced NADPH---hemoprotein reductase] <=> 2 Triphosphate + 2 Adenosyl cobyrinate a,c diamide + [Oxidized NADPH---hemoprotein reductase] (R12184, EC 2.5.1.17). Catalysed by cob(I)alamin adenosyltransferase: E8L03_19870.
2. Adenosyl cobyrinate a,c diamide <=> Adenosyl cobyrinate hexaamide. Adenosyl cobyrinate a,c diamide + 4 L-Glutamine + 4 ATP + 4 H2O <=> Adenosyl cobyrinate hexaamide + 4 L-Glutamate + 4 Orthophosphate + 4 ADP (R05225, EC 6.3.5.10). Catalysed by adenosylcobyric acid synthase: E8L03_19140.
3. Adenosyl cobyrinate hexaamide <=> Adenosyl cobinamide. ATP + Adenosyl cobyrinate hexaamide + (R)-1-Aminopropan-2-ol <=> ADP + Orthophosphate + Adenosyl cobinamide (R07302, EC 6.3.1.10). Catalysed by adenosylcobinamide-phosphate synthase: cobD (E8L03_07625).
4. Adenosyl cobinamide <=> Adenosyl cobinamide phosphate. Adenosyl cobinamide + ATP <=> Adenosyl cobinamide phosphate + ADP (R05221, EC 2.7.1.156). Catalysed by adenosylcobinamide kinase / adenosylcobinamide-phosphate guanylyltransferase: E8L03_15530. Alternatively: Adenosyl cobinamide + GTP <=> Adenosyl cobinamide phosphate + GDP (R06558, EC 2.7.1.156). Catalysed by adenosylcobinamide kinase / adenosylcobinamide-phosphate guanylyltransferase: E8L03_15530.
Alternative to steps 3-4: Adenosyl cobyrinate hexaamide <=> Adenosyl cobinamide phosphate. Adenosyl cobyrinate hexaamide + D-1-Aminopropan-2-ol O-phosphate + ATP <=> Adenosyl cobinamide phosphate + ADP + Orthophosphate (R06529, EC 6.3.1.10). Catalysed by adenosylcobinamide-phosphate synthase: cobD.
5. Adenosyl cobinamide phosphate <=> Adenosine-GDP-cobinamide. Adenosyl cobinamide phosphate + GTP <=> Adenosine-GDP-cobinamide + Diphosphate (R05222, EC 2.7.7.62). Catalysed by adenosylcobinamide kinase / adenosylcobinamide-phosphate guanylyltransferase: E8L03_15530.
6. New starting compound: Dimethylbenzimidazole <=> N1-(5-Phospho-alpha-D-ribosyl)-5,6-dimethylbenzimidazole. Nicotinate D-ribonucleotide + Dimethylbenzimidazole <=> Nicotinate + N1-(5-Phospho-alpha-D-ribosyl)-5,6-dimethylbenzimidazole + H+ (R04148, EC 2.4.2.21). Catalysed by nicotinate-nucleotide--dimethylbenzimidazole phosphoribosyltransferase: cobT (E8L03_16045).
7. N1-(5-Phospho-alpha-D-ribosyl)-5,6-dimethylbenzimidazole <=> alpha-Ribazole. N1-(5-Phospho-alpha-D-ribosyl)-5,6-dimethylbenzimidazole + H2O <=> alpha-Ribazole + Orthophosphate (R04594, EC 3.1.3.73). Catalysed by alpha-ribazole phosphatase: E8L03_12990.
8. Adenosine-GDP-cobinamide + alpha-Ribazole <=> Cobamide coenzyme. Cobamide coenzyme + GMP <=> Adenosine-GDP-cobinamide + alpha-Ribazole (R05223, EC 2.7.8.26). Catalysed by adenosylcobinamide-GDP ribazoletransferase: E8L03_14635.

Reaction sequence 5:
1. GTP <=> 2,5-Diamino-6-(5-phospho-D-ribosylamino)pyrimidin-4(3H)-one. GTP + 4 H2O <=> Formate + 2,5-Diamino-6-(5-phospho-D-ribosylamino)pyrimidin-4(3H)-one + 2 Orthophosphate (R00425, EC 3.5.4.25). Catalysed by 3,4-dihydroxy 2-butanone 4-phosphate synthase / GTP cyclohydrolase II: E8L03_06640.
2. 2,5-Diamino-6-(5-phospho-D-ribosylamino)pyrimidin-4(3H)-one <=> 5-Amino-6-(5'-phosphoribosylamino)uracil. 2,5-Diamino-6-(5-phospho-D-ribosylamino)pyrimidin-4(3H)-one + H2O <=> 5-Amino-6-(5'-phosphoribosylamino)uracil + Ammonia (R03459, EC 3.5.4.26). Catalysed by diaminohydroxyphosphoribosylaminopyrimidine deaminase / 5-amino-6-(5-phosphoribosylamino)uracil reductase: ribD (E8L03_06630).
3. 5-Amino-6-(5'-phosphoribosylamino)uracil <=> 5-Amino-6-(5'-phospho-D-ribitylamino)uracil. 5-Amino-6-(5'-phospho-D-ribitylamino)uracil + NADP+ <=> 5-Amino-6-(5'-phosphoribosylamino)uracil + NADPH + H+ (R03458, EC 1.1.1.193). Catalysed by diaminohydroxyphosphoribosylaminopyrimidine deaminase / 5-amino-6-(5-phosphoribosylamino)uracil reductase: ribD.
4. 5-Amino-6-(5'-phospho-D-ribitylamino)uracil <=> 5-Amino-6-(1-D-ribitylamino)uracil. 5-Amino-6-(5'-phospho-D-ribitylamino)uracil + H2O <=> 5-Amino-6-(1-D-ribitylamino)uracil + Orthophosphate (R07280, EC 3.1.3.104). Catalysed by FMN hydrolase / 5-amino-6-(5-phospho-D-ribitylamino)uracil phosphatase: E8L03_15675.
5. New starting compound: D-Ribulose 5-phosphate <=> L-3,4-Dihydroxybutan-2-one 4-phosphate. D-Ribulose 5-phosphate <=> L-3,4-Dihydroxybutan-2-one 4-phosphate + Formate (R07281, EC 4.1.99.12). Catalysed by 3,4-dihydroxy 2-butanone 4-phosphate synthase: ribB (E8L03_16640); 3,4-dihydroxy 2-butanone 4-phosphate synthase / GTP cyclohydrolase II: E8L03_06640.
6. 5-Amino-6-(1-D-ribitylamino)uracil + L-3,4-Dihydroxybutan-2-one 4-phosphate <=> 6,7-Dimethyl-8-(D-ribityl)lumazine. 5-Amino-6-(1-D-ribitylamino)uracil + L-3,4-Dihydroxybutan-2-one 4-phosphate <=> 6,7-Dimethyl-8-(D-ribityl)lumazine + 2 H2O + Orthophosphate (R04457, EC 2.5.1.78). Catalysed by 6,7-dimethyl-8-ribityllumazine synthase: E8L03_06645.
7. 6,7-Dimethyl-8-(D-ribityl)lumazine <=> Riboflavin. 2 6,7-Dimethyl-8-(D-ribityl)lumazine <=> Riboflavin + 5-Amino-6-(1-D-ribitylamino)uracil (R00066, EC 2.5.1.9). Catalysed by riboflavin synthase: E8L03_06635.
8. Riboflavin <=> FMN. ATP + Riboflavin <=> ADP + FMN (R00549, EC 2.7.1.26). Catalysed by riboflavin kinase / FMN adenylyltransferase: E8L03_15245.
9. FMN <=> FAD. ATP + FMN <=> Diphosphate + FAD (R00161, EC 2.7.7.2). Catalysed by riboflavin kinase / FMN adenylyltransferase: E8L03_15245.

Reaction sequence 6:
1. Oxaloacetate <=> Phosphoenolpyruvate. ATP + Oxaloacetate <=> ADP + Phosphoenolpyruvate + CO2 (R00341, EC 4.1.1.49). Catalysed by phosphoenolpyruvate carboxykinase (ATP): E8L03_05660.
2. Phosphoenolpyruvate <=> 2-Phospho-D-glycerate. Reaction R00658 (E8L03_13870), as in step 9 of reaction sequence 3.
3. 2-Phospho-D-glycerate <=> 3-Phospho-D-glycerate. Reaction R01518 (gpmA, E8L03_02555, E8L03_09425), as in step 8 of reaction sequence 3.
4. 3-Phospho-D-glycerate <=> 3-Phospho-D-glyceroyl phosphate. Reaction R01512 (pgk, E8L03_13670), as in step 7 of reaction sequence 3.
5. 3-Phospho-D-glyceroyl phosphate <=> D-Glyceraldehyde 3-phosphate. Reaction R01061 (gap, E8L03_13200), as in step 6 of reaction sequence 3. Alternatively: Reaction R01063 (E8L03_13200), as in step 6 of reaction sequence 3.
6. D-Glyceraldehyde 3-phosphate <=> Glycerone phosphate. Reaction R01015 (E8L03_03895), as in step 5 of reaction sequence 3.
7. Glycerone phosphate + D-Glyceraldehyde 3-phosphate <=> D-Fructose 1,6-bisphosphate. Reaction R01068 (E8L03_07360, E8L03_19360, E8L03_15230, E8L03_18205, E8L03_13380, E8L03_13385), as in step 4 of reaction sequence 3.
8. D-Fructose 1,6-bisphosphate <=> D-Fructose 6-phosphate. D-Fructose 1,6-bisphosphate + H2O <=> D-Fructose 6-phosphate + Orthophosphate (R00762, EC 3.1.3.11). Catalysed by fructose-1,6-bisphosphatase II: glpX (E8L03_04870); fructose-1,6-bisphosphatase I: E8L03_04450.

Reaction sequence 7:
1. D-Glyceraldehyde 3-phosphate + Pyruvate <=> 1-Deoxy-D-xylulose 5-phosphate. Pyruvate + D-Glyceraldehyde 3-phosphate <=> 1-Deoxy-D-xylulose 5-phosphate + CO2 (R05636, EC 2.2.1.7). Catalysed by 1-deoxy-D-xylulose-5-phosphate synthase: dxs (E8L03_02520).
2. 1-Deoxy-D-xylulose 5-phosphate <=> 2-C-Methyl-D-erythritol 4-phosphate. 2-C-Methyl-D-erythritol 4-phosphate + NADP+ <=> 1-Deoxy-D-xylulose 5-phosphate + NADPH + H+ (R05688, EC 1.1.1.267). Catalysed by 1-deoxy-D-xylulose-5-phosphate reductoisomerase: E8L03_09550.
3. 2-C-Methyl-D-erythritol 4-phosphate <=> 4-(Cytidine 5'-diphospho)-2-C-methyl-D-erythritol. 2-C-Methyl-D-erythritol 4-phosphate + CTP <=> 4-(Cytidine 5'-diphospho)-2-C-methyl-D-erythritol + Diphosphate (R05633, EC 2.7.7.60). Catalysed by 2-C-methyl-D-erythritol 4-phosphate cytidylyltransferase / 2-C-methyl-D-erythritol 2,4-cyclodiphosphate synthase: ispD (E8L03_04695).
4. 4-(Cytidine 5'-diphospho)-2-C-methyl-D-erythritol <=> 2-Phospho-4-(cytidine 5'-diphospho)-2-C-methyl-D-erythritol. 4-(Cytidine 5'-diphospho)-2-C-methyl-D-erythritol + ATP <=> 2-Phospho-4-(cytidine 5'-diphospho)-2-C-methyl-D-erythritol + ADP (R05634, EC 2.7.1.148). Catalysed by 4-diphosphocytidyl-2-C-methyl-D-erythritol kinase: ispE (E8L03_04570).
5. 2-Phospho-4-(cytidine 5'-diphospho)-2-C-methyl-D-erythritol <=> 2-C-Methyl-D-erythritol 2,4-cyclodiphosphate. 2-Phospho-4-(cytidine 5'-diphospho)-2-C-methyl-D-erythritol <=> 2-C-Methyl-D-erythritol 2,4-cyclodiphosphate + CMP (R05637, EC 4.6.1.12). Catalysed by 2-C-methyl-D-erythritol 4-phosphate cytidylyltransferase / 2-C-methyl-D-erythritol 2,4-cyclodiphosphate synthase: ispD.
6. 2-C-Methyl-D-erythritol 2,4-cyclodiphosphate <=> 1-Hydroxy-2-methyl-2-butenyl 4-diphosphate. 2-C-Methyl-D-erythritol 2,4-cyclodiphosphate + 2 Reduced ferredoxin <=> 1-Hydroxy-2-methyl-2-butenyl 4-diphosphate + H2O + 2 Oxidized ferredoxin (R08689, EC 1.17.7.1). Catalysed by (E)-4-hydroxy-3-methylbut-2-enyl-diphosphate synthase: ispG (E8L03_02490). Alternatively: 1-Hydroxy-2-methyl-2-butenyl 4-diphosphate + H2O + Oxidized flavodoxin <=> 2-C-Methyl-D-erythritol 2,4-cyclodiphosphate + Reduced flavodoxin (R10859, EC 1.17.7.3). Catalysed by (E)-4-hydroxy-3-methylbut-2-enyl-diphosphate synthase: ispG.
7. 1-Hydroxy-2-methyl-2-butenyl 4-diphosphate <=> Isopentenyl diphosphate. 1-Hydroxy-2-methyl-2-butenyl 4-diphosphate + 2 Reduced ferredoxin + 2 H+ <=> Isopentenyl diphosphate + 2 Oxidized ferredoxin + H2O (R05884, EC 1.17.7.4). Catalysed by 4-hydroxy-3-methylbut-2-en-1-yl diphosphate reductase: ispH (E8L03_12300).
8. Isopentenyl diphosphate <=> Dimethylallyl diphosphate (R01123, EC 5.3.3.2). Catalysed by isopentenyl-diphosphate Delta-isomerase: E8L03_03905.

Reaction sequence 8:
1. L-Aspartate <=> 4-Phospho-L-aspartate. ATP + L-Aspartate <=> ADP + 4-Phospho-L-aspartate (R00480, EC 2.7.2.4). Catalysed by aspartate kinase: E8L03_04340.
2. 4-Phospho-L-aspartate <=> L-Aspartate 4-semialdehyde. L-Aspartate 4-semialdehyde + Orthophosphate + NADP+ <=> 4-Phospho-L-aspartate + NADPH + H+ (R02291, EC 1.2.1.11). Catalysed by aspartate-semialdehyde dehydrogenase: E8L03_08825.
3. L-Aspartate 4-semialdehyde <=> (2S,4S)-4-Hydroxy-2,3,4,5-tetrahydrodipicolinate. L-Aspartate 4-semialdehyde + Pyruvate <=> (2S,4S)-4-Hydroxy-2,3,4,5-tetrahydrodipicolinate + H2O (R10147, EC 4.3.3.7). Catalysed by 4-hydroxy-tetrahydrodipicolinate synthase: E8L03_00905, E8L03_15750, E8L03_19765.
4. (2S,4S)-4-Hydroxy-2,3,4,5-tetrahydrodipicolinate <=> 2,3,4,5-Tetrahydrodipicolinate. 2,3,4,5-Tetrahydrodipicolinate + NAD+ + H2O <=> (2S,4S)-4-Hydroxy-2,3,4,5-tetrahydrodipicolinate + NADH + H+ (R04198, EC 1.17.1.8). Catalysed by 4-hydroxy-tetrahydrodipicolinate reductase: E8L03_04715. Alternatively: 2,3,4,5-Tetrahydrodipicolinate + NADP+ + H2O <=> (2S,4S)-4-Hydroxy-2,3,4,5-tetrahydrodipicolinate + NADPH + H+ (R04199, EC 1.17.1.8). Catalysed by 4-hydroxy-tetrahydrodipicolinate reductase: E8L03_04715.
5. 2,3,4,5-Tetrahydrodipicolinate <=> LL-2,6-Diaminoheptanedioate. LL-2,6-Diaminoheptanedioate + 2-Oxoglutarate <=> 2,3,4,5-Tetrahydrodipicolinate + L-Glutamate + H2O (R07613, EC 2.6.1.83). Catalysed by LL-diaminopimelate aminotransferase: E8L03_03825.
6. LL-2,6-Diaminoheptanedioate <=> meso-2,6-Diaminoheptanedioate (R02735, EC 5.1.1.7). Catalysed by diaminopimelate epimerase: E8L03_03465.
7. meso-2,6-Diaminoheptanedioate <=> L-Lysine. meso-2,6-Diaminoheptanedioate <=> L-Lysine + CO2 (R00451, EC 4.1.1.20). Catalysed by diaminopimelate decarboxylase: lysA (E8L03_03865).

Reaction sequence 9:
1. Oxaloacetate + Acetyl-CoA <=> Citrate. Citrate + CoA <=> Acetyl-CoA + H2O + Oxaloacetate (R00351, EC 2.3.3.1, 2.3.3.3). Catalysed by citrate synthase: E8L03_18340; citrate (Re)-synthase: E8L03_14670.
2. Citrate <=> Isocitrate. Citrate <=> cis-Aconitate + H2O (R01325, EC 4.2.1.3). Catalysed by aconitate hydratase: E8L03_09675. Then: Isocitrate <=> cis-Aconitate + H2O (R01900, EC 4.2.1.3). Catalysed by aconitate hydratase: E8L03_09675. Alternatively: Citrate <=> Isocitrate (R01324, EC 4.2.1.3). Catalysed by aconitate hydratase: E8L03_09675.
3. Isocitrate <=> 2-Oxoglutarate. Isocitrate + NADP+ <=> Oxalosuccinate + NADPH + H+ (R01899, EC 1.1.1.42). Catalysed by isocitrate dehydrogenase: E8L03_10170. Then: Oxalosuccinate <=> 2-Oxoglutarate + CO2 (R00268, EC 1.1.1.42). Catalysed by isocitrate dehydrogenase: E8L03_10170. Alternatively: Isocitrate + NADP+ <=> 2-Oxoglutarate + CO2 + NADPH + H+ (R00267, EC 1.1.1.42). Catalysed by isocitrate dehydrogenase: E8L03_10170.

Reaction sequence 10:
1. D-Fructose 6-phosphate <=> D-Glucosamine 6-phosphate. L-Glutamine + D-Fructose 6-phosphate <=> L-Glutamate + D-Glucosamine 6-phosphate (R00768, EC 2.6.1.16). Catalysed by glutamine---fructose-6-phosphate transaminase (isomerizing): glmS (E8L03_15110).
2. D-Glucosamine 6-phosphate <=> alpha-D-Glucosamine 1-phosphate. alpha-D-Glucosamine 1-phosphate <=> D-Glucosamine 6-phosphate (R02060, EC 5.4.2.10). Catalysed by phosphoglucosamine mutase: E8L03_06280.
3. alpha-D-Glucosamine 1-phosphate <=> N-Acetyl-alpha-D-glucosamine 1-phosphate. Acetyl-CoA + alpha-D-Glucosamine 1-phosphate <=> CoA + N-Acetyl-alpha-D-glucosamine 1-phosphate (R05332, EC 2.3.1.157). Catalysed by bifunctional UDP-N-acetylglucosamine pyrophosphorylase / glucosamine-1-phosphate N-acetyltransferase: glmU (E8L03_13770).
4. N-Acetyl-alpha-D-glucosamine 1-phosphate <=> UDP-N-acetyl-alpha-D-glucosamine. UTP + N-Acetyl-alpha-D-glucosamine 1-phosphate <=> Diphosphate + UDP-N-acetyl-alpha-D-glucosamine (R00416, EC 2.7.7.23). Catalysed by bifunctional UDP-N-acetylglucosamine pyrophosphorylase / glucosamine-1-phosphate N-acetyltransferase: glmU.
5. UDP-N-acetyl-alpha-D-glucosamine <=> UDP-N-acetyl-3-(1-carboxyvinyl)-D-glucosamine. Phosphoenolpyruvate + UDP-N-acetyl-alpha-D-glucosamine <=> UDP-N-acetyl-3-(1-carboxyvinyl)-D-glucosamine + Orthophosphate (R00660, EC 2.5.1.7). Catalysed by UDP-N-acetylglucosamine 1-carboxyvinyltransferase: murA (E8L03_16475).
6. UDP-N-acetyl-3-(1-carboxyvinyl)-D-glucosamine <=> UDP-N-acetylmuramate. UDP-N-acetylmuramate + NAD+ <=> UDP-N-acetyl-3-(1-carboxyvinyl)-D-glucosamine + NADH + H+ (R03191, EC 1.3.1.98). Catalysed by UDP-N-acetylmuramate dehydrogenase: murB (E8L03_07905). Alternatively: UDP-N-acetylmuramate + NADP+ <=> UDP-N-acetyl-3-(1-carboxyvinyl)-D-glucosamine + NADPH + H+ (R03192, EC 1.3.1.98). Catalysed by UDP-N-acetylmuramate dehydrogenase: murB.

Reaction sequence 11:
1. Chorismate <=> Anthranilate. Chorismate + Ammonia <=> Anthranilate + Pyruvate + H2O (R00985, EC 4.1.3.27). Catalysed by anthranilate synthase component I: E8L03_13410; anthranilate synthase component II: E8L03_13415. Alternatively: Chorismate + L-Glutamine <=> Anthranilate + Pyruvate + L-Glutamate (R00986, EC 4.1.3.27). Catalysed by anthranilate synthase component I: E8L03_13410; anthranilate synthase component II: E8L03_13415.
2. Anthranilate <=> N-(5-Phospho-D-ribosyl)anthranilate. N-(5-Phospho-D-ribosyl)anthranilate + Diphosphate <=> Anthranilate + 5-Phospho-alpha-D-ribose 1-diphosphate (R01073, EC 2.4.2.18). Catalysed by anthranilate phosphoribosyltransferase: trpD (E8L03_13420).
3. N-(5-Phospho-D-ribosyl)anthranilate <=> 1-(2-Carboxyphenylamino)-1-deoxy-D-ribulose 5-phosphate (R03509, EC 5.3.1.24). Catalysed by phosphoribosylanthranilate isomerase: E8L03_09025, E8L03_13430.
4. 1-(2-Carboxyphenylamino)-1-deoxy-D-ribulose 5-phosphate <=> Indoleglycerol phosphate. 1-(2-Carboxyphenylamino)-1-deoxy-D-ribulose 5-phosphate <=> Indoleglycerol phosphate + CO2 + H2O (R03508, EC 4.1.1.48). Catalysed by indole-3-glycerol phosphate synthase: E8L03_13425.
5. Indoleglycerol phosphate <=> L-Tryptophan. L-Serine + Indoleglycerol phosphate <=> L-Tryptophan + D-Glyceraldehyde 3-phosphate + H2O (R02722, EC 4.2.1.20). Catalysed by tryptophan synthase alpha chain: E8L03_13440; tryptophan synthase beta chain: trpB (E8L03_13435); tryptophan synthase beta chain: E8L03_16175.

Reaction sequence 12:
1. L-Aspartate <=> 4-Phospho-L-aspartate. Reaction R00480 (E8L03_04340), as in step 1 of reaction sequence 8.
2. 4-Phospho-L-aspartate <=> L-Aspartate 4-semialdehyde. Reaction R02291 (E8L03_08825), as in step 2 of reaction sequence 8.
3. L-Aspartate 4-semialdehyde <=> L-Homoserine. L-Homoserine + NAD+ <=> L-Aspartate 4-semialdehyde + NADH + H+ (R01773, EC 1.1.1.3). Catalysed by homoserine dehydrogenase: E8L03_09420. Alternatively: L-Homoserine + NADP+ <=> L-Aspartate 4-semialdehyde + NADPH + H+ (R01775, EC 1.1.1.3). Catalysed by homoserine dehydrogenase: E8L03_09420.
4. L-Homoserine <=> O-Phospho-L-homoserine. ATP + L-Homoserine <=> ADP + O-Phospho-L-homoserine (R01771, EC 2.7.1.39). Catalysed by homoserine kinase type II: E8L03_08345.
5. O-Phospho-L-homoserine <=> L-Threonine. O-Phospho-L-homoserine + H2O <=> L-Threonine + Orthophosphate (R01466, EC 4.2.3.1). Catalysed by threonine synthase: thrC (E8L03_11065).

Reaction sequence 13:
1. L-Glutamate <=> N-Acetyl-L-glutamate. Acetyl-CoA + L-Glutamate <=> CoA + N-Acetyl-L-glutamate (R00259, EC 2.3.1.1). Catalysed by amino-acid N-acetyltransferase: E8L03_04835; glutamate N-acetyltransferase / amino-acid N-acetyltransferase: argJ (E8L03_09700).
2. N-Acetyl-L-glutamate <=> N-Acetyl-L-glutamate 5-phosphate. ATP + N-Acetyl-L-glutamate <=> ADP + N-Acetyl-L-glutamate 5-phosphate (R02649, EC 2.7.2.8). Catalysed by acetylglutamate kinase: argB (E8L03_04140).
3. N-Acetyl-L-glutamate 5-phosphate <=> N-Acetyl-L-glutamate 5-semialdehyde. N-Acetyl-L-glutamate 5-semialdehyde + Orthophosphate + NADP+ <=> N-Acetyl-L-glutamate 5-phosphate + NADPH + H+ (R03443, EC 1.2.1.38). Catalysed by N-acetyl-gamma-glutamyl-phosphate reductase: E8L03_15090.
4. N-Acetyl-L-glutamate 5-semialdehyde <=> N-Acetylornithine. N-Acetylornithine + 2-Oxoglutarate <=> N-Acetyl-L-glutamate 5-semialdehyde + L-Glutamate (R02283, EC 2.6.1.11). Catalysed by acetylornithine/N-succinyldiaminopimelate aminotransferase: E8L03_06195.
5. N-Acetylornithine <=> L-Ornithine. N-Acetylornithine + L-Glutamate <=> L-Ornithine + N-Acetyl-L-glutamate (R02282, EC 2.3.1.35). Catalysed by glutamate N-acetyltransferase / amino-acid N-acetyltransferase: argJ.

Reaction sequence 14:
1. IMP <=> Xanthosine 5'-phosphate. IMP + NAD+ + H2O <=> Xanthosine 5'-phosphate + NADH + H+ (R01130, EC 1.1.1.205). Catalysed by IMP dehydrogenase: guaB (E8L03_05745).
2. Xanthosine 5'-phosphate <=> GMP. ATP + Xanthosine 5'-phosphate + Ammonia <=> AMP + Diphosphate + GMP (R01230, EC 6.3.5.2). Catalysed by GMP synthase (glutamine-hydrolysing): guaA (E8L03_05750). Alternatively: ATP + Xanthosine 5'-phosphate + L-Glutamine + H2O <=> AMP + Diphosphate + GMP + L-Glutamate (R01231, EC 6.3.5.2). Catalysed by GMP synthase (glutamine-hydrolysing): guaA.
3. GMP <=> GDP. ATP + GMP <=> ADP + GDP (R00332, EC 2.7.4.8). Catalysed by guanylate kinase: E8L03_19060.
4. GDP <=> GTP. ATP + GDP <=> ADP + GTP (R00330, EC 2.7.4.6). Catalysed by nucleoside-diphosphate kinase: E8L03_06135.

Reaction sequence 15:
1. UMP <=> UDP. ATP + UMP <=> ADP + UDP (R00158, EC 2.7.4.22). Catalysed by uridylate kinase: E8L03_09530.
2. UDP <=> UTP. ATP + UDP <=> ADP + UTP (R00156, EC 2.7.4.6). Catalysed by nucleoside-diphosphate kinase: E8L03_06135.
3. UTP <=> CTP. ATP + UTP + Ammonia <=> ADP + Orthophosphate + CTP (R00571, EC 6.3.4.2). Catalysed by CTP synthase: E8L03_03405. Alternatively: ATP + UTP + L-Glutamine + H2O <=> ADP + Orthophosphate + CTP + L-Glutamate (R00573, EC 6.3.4.2). Catalysed by CTP synthase: E8L03_03405.
4. CTP <=> CDP. ATP + CDP <=> ADP + CTP (R00570, EC 2.7.4.6). Catalysed by nucleoside-diphosphate kinase: E8L03_06135.

Reaction sequence 16:
1. L-Aspartate <=> Iminoaspartate. L-Aspartate + Oxygen <=> Iminoaspartate + Hydrogen peroxide (R00481, EC 1.4.3.16). Catalysed by L-aspartate oxidase: nadB (E8L03_03585), nadB (E8L03_12060), E8L03_12940.
2. Iminoaspartate <=> Quinolinate. Quinolinate + 2 H2O + Orthophosphate <=> Iminoaspartate + Glycerone phosphate (R04292, EC 2.5.1.72). Catalysed by quinolinate synthase: nadA (E8L03_03590).
3. Quinolinate <=> Nicotinate D-ribonucleotide. Nicotinate D-ribonucleotide + Diphosphate + CO2 <=> Quinolinate + 5-Phospho-alpha-D-ribose 1-diphosphate (R03348, EC 2.4.2.19). Catalysed by nicotinate-nucleotide pyrophosphorylase (carboxylating): nadC (E8L03_03595).
4. Nicotinate D-ribonucleotide <=> Deamino-NAD+. ATP + Nicotinate D-ribonucleotide <=> Diphosphate + Deamino-NAD+ (R03005, EC 2.7.7.18). Catalysed by nicotinate-nucleotide adenylyltransferase: E8L03_05380.
5. Deamino-NAD+ <=> NAD+. ATP + Deamino-NAD+ + L-Glutamine + H2O <=> AMP + Diphosphate + NAD+ + L-Glutamate (R00257, EC 6.3.5.1). Catalysed by NAD+ synthase (glutamine-hydrolysing): E8L03_04945.

Reaction sequence 17 (genes listed for only part of it):
1. Glycine + NAD+ <=> ADP-5-ethyl-4-methylthiazole-2-carboxylate. NAD+ + Glycine + Hydrogen sulfide <=> Nicotinamide + ADP-5-ethyl-4-methylthiazole-2-carboxylate + 3 H2O (R12026, EC 2.4.2.59). Catalysed by sulfide-dependent adenosine diphosphate thiazole synthase: E8L03_06730.
2. ADP-5-ethyl-4-methylthiazole-2-carboxylate <=> 2-(2-Carboxy-4-methylthiazol-5-yl)ethyl phosphate. Reaction R10711. No gene is listed for this step.
3. New starting compound: Aminoimidazole ribotide <=> 4-Amino-2-methyl-5-(phosphooxymethyl)pyrimidine. Aminoimidazole ribotide + S-Adenosyl-L-methionine <=> 4-Amino-2-methyl-5-(phosphooxymethyl)pyrimidine + 5'-Deoxyadenosine + L-Methionine + Formate + CO (R03472, EC 4.1.99.17). Catalysed by phosphomethylpyrimidine synthase: thiC (E8L03_16915).
4. 4-Amino-2-methyl-5-(phosphooxymethyl)pyrimidine <=> 4-Amino-5-hydroxymethyl-2-methylpyrimidine diphosphate. ATP + 4-Amino-2-methyl-5-(phosphooxymethyl)pyrimidine <=> ADP + 4-Amino-5-hydroxymethyl-2-methylpyrimidine diphosphate (R04509, EC 2.7.4.7). Catalysed by hydroxymethylpyrimidine/phosphomethylpyrimidine kinase: thiD (E8L03_17925).
5. 4-Amino-5-hydroxymethyl-2-methylpyrimidine diphosphate + 2-(2-Carboxy-4-methylthiazol-5-yl)ethyl phosphate <=> Thiamin monophosphate. 4-Amino-5-hydroxymethyl-2-methylpyrimidine diphosphate + 2-(2-Carboxy-4-methylthiazol-5-yl)ethyl phosphate <=> Thiamin monophosphate + Diphosphate + CO2 (R10712, EC 2.5.1.3). Catalysed by thiamine-phosphate pyrophosphorylase: thiE (E8L03_06510).
6. Thiamin monophosphate <=> Thiamin diphosphate. ATP + Thiamin monophosphate <=> ADP + Thiamin diphosphate (R00617, EC 2.7.4.16). Catalysed by thiamine-monophosphate kinase: thiL (E8L03_11275).

Reaction sequence 18:
1. D-Fructose 6-phosphate <=> D-Mannose 6-phosphate. D-Mannose 6-phosphate <=> D-Fructose 6-phosphate (R00772, EC 5.3.1.8). Catalysed by mannose-1-phosphate guanylyltransferase / mannose-6-phosphate isomerase: E8L03_01180.
2. D-Mannose 6-phosphate <=> D-Mannose 1-phosphate (R01818, EC 5.4.2.8). Catalysed by phosphomannomutase: E8L03_12980; phosphomannomutase / phosphoglucomutase: E8L03_08310; mannose-1-phosphate guanylyltransferase / phosphomannomutase: E8L03_02095.
3. D-Mannose 1-phosphate <=> GDP-mannose. GTP + D-Mannose 1-phosphate <=> Diphosphate + GDP-mannose (R00885, EC 2.7.7.13). Catalysed by mannose-1-phosphate guanylyltransferase: E8L03_01215; mannose-1-phosphate guanylyltransferase / mannose-6-phosphate isomerase: E8L03_01180; mannose-1-phosphate guanylyltransferase / phosphomannomutase: E8L03_02095.
4. GDP-mannose <=> GDP-4-dehydro-6-deoxy-D-mannose. GDP-mannose <=> GDP-4-dehydro-6-deoxy-D-mannose + H2O (R00888, EC 4.2.1.47). Catalysed by GDPmannose 4,6-dehydratase: gmd (E8L03_01185), gmd (E8L03_12970).
5. GDP-4-dehydro-6-deoxy-D-mannose <=> GDP-4-amino-4,6-dideoxy-alpha-D-mannose. GDP-4-amino-4,6-dideoxy-alpha-D-mannose + 2-Oxoglutarate <=> GDP-4-dehydro-6-deoxy-D-mannose + L-Glutamate (R10460, EC 2.6.1.102). Catalysed by perosamine synthetase: E8L03_01245.

Reaction sequence 19:
1. L-Glutamate <=> 4-Aminobutanoate. L-Glutamate <=> 4-Aminobutanoate + CO2 (R00261, EC 4.1.1.15). Catalysed by glutamate decarboxylase: E8L03_10135.
2. 4-Aminobutanoate <=> Succinate semialdehyde. 4-Aminobutanoate + 2-Oxoglutarate <=> Succinate semialdehyde + L-Glutamate (R01648, EC 2.6.1.19). Catalysed by 4-aminobutyrate aminotransferase / (S)-3-amino-2-methylpropionate transaminase / 5-aminovalerate transaminase: gabT (E8L03_12695).

Name of this pathway: Metabolic pathways - Oceanidesulfovibrio marinus
KEGG pathway dms01100
Class: Pathway map
